Metabolic pathways - Streptococcus suis A7 (serotype 2) (part 1 of 5)
KEGG pathway ssf01100
Organism: Streptococcus suis A7 (serotype 2) (Prokaryotes > Bacteria > Bacilli > Streptococcus)
Genes are placed on KEGG's reference pathway by orthology. The organism may not use every step.
Class: Pathway map

Fatty acid biosynthesis, elongation (module M00083, complete in this genome):
1. Acetyl-[acyl-carrier protein] + Malonyl-[acyl-carrier protein] <=> Acetoacetyl-[acp]. Acetyl-[acyl-carrier protein] + Malonyl-[acyl-carrier protein] <=> Acetoacetyl-[acp] + CO2 + Acyl-carrier protein (R04355, EC 2.3.1.179). Catalysed by 3-oxoacyl-[acyl-carrier-protein] synthase II: SSUA7_1623.
2. Acetoacetyl-[acp] <=> (3R)-3-Hydroxybutanoyl-[acyl-carrier protein]. (3R)-3-Hydroxybutanoyl-[acyl-carrier protein] + NADP+ <=> Acetoacetyl-[acp] + NADPH + H+ (R04533, EC 1.1.1.100). Catalysed by 3-oxoacyl-[acyl-carrier protein] reductase: fabG (SSUA7_1419), fabG (SSUA7_1624).
3. (3R)-3-Hydroxybutanoyl-[acyl-carrier protein] <=> But-2-enoyl-[acyl-carrier protein]. (3R)-3-Hydroxybutanoyl-[acyl-carrier protein] <=> But-2-enoyl-[acyl-carrier protein] + H2O (R04428, EC 4.2.1.59). Catalysed by 3-hydroxyacyl-[acyl-carrier-protein] dehydratase: SSUA7_1621.
4. But-2-enoyl-[acyl-carrier protein] <=> Butyryl-[acp]. Butyryl-[acp] + NAD+ <=> But-2-enoyl-[acyl-carrier protein] + NADH + H+ (R04429, EC 1.3.1.9). Catalysed by enoyl-[acyl-carrier protein] reductase II: SSUA7_1626.
5. Butyryl-[acp] + Malonyl-[acyl-carrier protein] <=> 3-Oxohexanoyl-[acp]. Butyryl-[acp] + Malonyl-[acyl-carrier protein] <=> 3-Oxohexanoyl-[acp] + CO2 + Acyl-carrier protein (R04952, EC 2.3.1.179). Catalysed by 3-oxoacyl-[acyl-carrier-protein] synthase II: SSUA7_1623.
6. 3-Oxohexanoyl-[acp] <=> (3R)-3-Hydroxyhexanoyl-[acyl-carrier protein]. (3R)-3-Hydroxyhexanoyl-[acyl-carrier protein] + NADP+ <=> 3-Oxohexanoyl-[acp] + NADPH + H+ (R04953, EC 1.1.1.100). Catalysed by 3-oxoacyl-[acyl-carrier protein] reductase: fabG.
7. (3R)-3-Hydroxyhexanoyl-[acyl-carrier protein] <=> trans-Hex-2-enoyl-[acp]. (3R)-3-Hydroxyhexanoyl-[acyl-carrier protein] <=> trans-Hex-2-enoyl-[acp] + H2O (R04954, EC 4.2.1.59). Catalysed by 3-hydroxyacyl-[acyl-carrier-protein] dehydratase: SSUA7_1621.
8. trans-Hex-2-enoyl-[acp] <=> Hexanoyl-[acp]. Hexanoyl-[acp] + NAD+ <=> trans-Hex-2-enoyl-[acp] + NADH + H+ (R04955, EC 1.3.1.9). Catalysed by enoyl-[acyl-carrier protein] reductase II: SSUA7_1626.
9. Hexanoyl-[acp] + Malonyl-[acyl-carrier protein] <=> 3-Oxooctanoyl-[acp]. Hexanoyl-[acp] + Malonyl-[acyl-carrier protein] <=> 3-Oxooctanoyl-[acp] + CO2 + Acyl-carrier protein (R04957, EC 2.3.1.179). Catalysed by 3-oxoacyl-[acyl-carrier-protein] synthase II: SSUA7_1623.
10. 3-Oxooctanoyl-[acp] <=> (3R)-3-Hydroxyoctanoyl-[acyl-carrier protein]. (3R)-3-Hydroxyoctanoyl-[acyl-carrier protein] + NADP+ <=> 3-Oxooctanoyl-[acp] + NADPH + H+ (R04536, EC 1.1.1.100). Catalysed by 3-oxoacyl-[acyl-carrier protein] reductase: fabG.
11. (3R)-3-Hydroxyoctanoyl-[acyl-carrier protein] <=> trans-Oct-2-enoyl-[acp]. (3R)-3-Hydroxyoctanoyl-[acyl-carrier protein] <=> trans-Oct-2-enoyl-[acp] + H2O (R04537, EC 4.2.1.59). Catalysed by 3-hydroxyacyl-[acyl-carrier-protein] dehydratase: SSUA7_1621.
12. trans-Oct-2-enoyl-[acp] <=> Octanoyl-[acp]. Octanoyl-[acp] + NAD+ <=> trans-Oct-2-enoyl-[acp] + NADH + H+ (R04958, EC 1.3.1.9). Catalysed by enoyl-[acyl-carrier protein] reductase II: SSUA7_1626.
13. Octanoyl-[acp] + Malonyl-[acyl-carrier protein] <=> 3-Oxodecanoyl-[acp]. Octanoyl-[acp] + Malonyl-[acyl-carrier protein] <=> 3-Oxodecanoyl-[acp] + CO2 + Acyl-carrier protein (R04960, EC 2.3.1.179). Catalysed by 3-oxoacyl-[acyl-carrier-protein] synthase II: SSUA7_1623.
14. 3-Oxodecanoyl-[acp] <=> (3R)-3-Hydroxydecanoyl-[acyl-carrier protein]. (3R)-3-Hydroxydecanoyl-[acyl-carrier protein] + NADP+ <=> 3-Oxodecanoyl-[acp] + NADPH (R04534, EC 1.1.1.100). Catalysed by 3-oxoacyl-[acyl-carrier protein] reductase: fabG.
15. (3R)-3-Hydroxydecanoyl-[acyl-carrier protein] <=> trans-Dec-2-enoyl-[acp]. (3R)-3-Hydroxydecanoyl-[acyl-carrier protein] <=> trans-Dec-2-enoyl-[acp] + H2O (R04535, EC 4.2.1.59). Catalysed by 3-hydroxyacyl-[acyl-carrier-protein] dehydratase: SSUA7_1621.
16. trans-Dec-2-enoyl-[acp] <=> Decanoyl-[acp]. Decanoyl-[acp] + NAD+ <=> trans-Dec-2-enoyl-[acp] + NADH + H+ (R04961, EC 1.3.1.9). Catalysed by enoyl-[acyl-carrier protein] reductase II: SSUA7_1626.
17. Decanoyl-[acp] + Malonyl-[acyl-carrier protein] <=> 3-Oxododecanoyl-[acp]. Decanoyl-[acp] + Malonyl-[acyl-carrier protein] <=> 3-Oxododecanoyl-[acp] + CO2 + Acyl-carrier protein (R04963, EC 2.3.1.179). Catalysed by 3-oxoacyl-[acyl-carrier-protein] synthase II: SSUA7_1623.
18. 3-Oxododecanoyl-[acp] <=> (3R)-3-Hydroxydodecanoyl-[acyl-carrier protein]. (3R)-3-Hydroxydodecanoyl-[acyl-carrier protein] + NADP+ <=> 3-Oxododecanoyl-[acp] + NADPH + H+ (R04964, EC 1.1.1.100). Catalysed by 3-oxoacyl-[acyl-carrier protein] reductase: fabG.
19. (3R)-3-Hydroxydodecanoyl-[acyl-carrier protein] <=> trans-Dodec-2-enoyl-[acp]. (3R)-3-Hydroxydodecanoyl-[acyl-carrier protein] <=> trans-Dodec-2-enoyl-[acp] + H2O (R04965, EC 4.2.1.59). Catalysed by 3-hydroxyacyl-[acyl-carrier-protein] dehydratase: SSUA7_1621.
20. trans-Dodec-2-enoyl-[acp] <=> Dodecanoyl-[acyl-carrier protein]. Dodecanoyl-[acyl-carrier protein] + NAD+ <=> trans-Dodec-2-enoyl-[acp] + NADH + H+ (R04724, EC 1.3.1.9). Catalysed by enoyl-[acyl-carrier protein] reductase II: SSUA7_1626.
21. Dodecanoyl-[acyl-carrier protein] + Malonyl-[acyl-carrier protein] <=> 3-Oxotetradecanoyl-[acp]. Dodecanoyl-[acyl-carrier protein] + Malonyl-[acyl-carrier protein] <=> 3-Oxotetradecanoyl-[acp] + CO2 + Acyl-carrier protein (R04726, EC 2.3.1.179). Catalysed by 3-oxoacyl-[acyl-carrier-protein] synthase II: SSUA7_1623.
22. 3-Oxotetradecanoyl-[acp] <=> (3R)-3-Hydroxytetradecanoyl-[acyl-carrier protein]. (3R)-3-Hydroxytetradecanoyl-[acyl-carrier protein] + NADP+ <=> 3-Oxotetradecanoyl-[acp] + NADPH + H+ (R04566, EC 1.1.1.100). Catalysed by 3-oxoacyl-[acyl-carrier protein] reductase: fabG.
23. (3R)-3-Hydroxytetradecanoyl-[acyl-carrier protein] <=> trans-Tetradec-2-enoyl-[acp]. (3R)-3-Hydroxytetradecanoyl-[acyl-carrier protein] <=> trans-Tetradec-2-enoyl-[acp] + H2O (R04568, EC 4.2.1.59). Catalysed by 3-hydroxyacyl-[acyl-carrier-protein] dehydratase: SSUA7_1621.
24. trans-Tetradec-2-enoyl-[acp] <=> Tetradecanoyl-[acp]. Tetradecanoyl-[acp] + NAD+ <=> trans-Tetradec-2-enoyl-[acp] + NADH + H+ (R04966, EC 1.3.1.9). Catalysed by enoyl-[acyl-carrier protein] reductase II: SSUA7_1626.
25. Tetradecanoyl-[acp] + Malonyl-[acyl-carrier protein] <=> 3-Oxohexadecanoyl-[acp]. Tetradecanoyl-[acp] + Malonyl-[acyl-carrier protein] <=> 3-Oxohexadecanoyl-[acp] + CO2 + Acyl-carrier protein (R04968, EC 2.3.1.179). Catalysed by 3-oxoacyl-[acyl-carrier-protein] synthase II: SSUA7_1623.
26. 3-Oxohexadecanoyl-[acp] <=> (3R)-3-Hydroxypalmitoyl-[acyl-carrier protein]. (3R)-3-Hydroxypalmitoyl-[acyl-carrier protein] + NADP+ <=> 3-Oxohexadecanoyl-[acp] + NADPH + H+ (R04543, EC 1.1.1.100). Catalysed by 3-oxoacyl-[acyl-carrier protein] reductase: fabG.
27. (3R)-3-Hydroxypalmitoyl-[acyl-carrier protein] <=> trans-Hexadec-2-enoyl-[acp]. (3R)-3-Hydroxypalmitoyl-[acyl-carrier protein] <=> trans-Hexadec-2-enoyl-[acp] + H2O (R04544, EC 4.2.1.59). Catalysed by 3-hydroxyacyl-[acyl-carrier-protein] dehydratase: SSUA7_1621.
28. trans-Hexadec-2-enoyl-[acp] <=> Hexadecanoyl-[acp]. Hexadecanoyl-[acp] + NAD+ <=> trans-Hexadec-2-enoyl-[acp] + NADH + H+ (R04969, EC 1.3.1.9). Catalysed by enoyl-[acyl-carrier protein] reductase II: SSUA7_1626.

Pentose phosphate pathway (Pentose phosphate cycle) (module M00004, complete in this genome):
1. beta-D-Glucose 6-phosphate <=> D-Glucono-1,5-lactone 6-phosphate. beta-D-Glucose 6-phosphate + NADP+ <=> D-Glucono-1,5-lactone 6-phosphate + NADPH + H+ (R02736, EC 1.1.1.363, 1.1.1.49). Catalysed by glucose-6-phosphate 1-dehydrogenase: SSUA7_1039. Alternatively: beta-D-Glucose 6-phosphate + NAD+ <=> D-Glucono-1,5-lactone 6-phosphate + NADH + H+ (R10907, EC 1.1.1.363). Catalysed by glucose-6-phosphate 1-dehydrogenase: SSUA7_1039.
2. D-Glucono-1,5-lactone 6-phosphate <=> 6-Phospho-D-gluconate. D-Glucono-1,5-lactone 6-phosphate + H2O <=> 6-Phospho-D-gluconate (R02035, EC 3.1.1.31). Catalysed by 6-phosphogluconolactonase: SSUA7_1330.
3. 6-Phospho-D-gluconate <=> D-Ribulose 5-phosphate. 6-Phospho-D-gluconate + NADP+ <=> D-Ribulose 5-phosphate + CO2 + NADPH + H+ (R01528, EC 1.1.1.44). Catalysed by 6-phosphogluconate dehydrogenase: SSUA7_1562. Alternatively: 6-Phospho-D-gluconate + NAD+ <=> D-Ribulose 5-phosphate + CO2 + NADH + H+ (R10221, EC 1.1.1.343). Catalysed by 6-phosphogluconate dehydrogenase: SSUA7_1562.
4. D-Ribulose 5-phosphate <=> D-Xylulose 5-phosphate (R01529, EC 5.1.3.1). Catalysed by ribulose-phosphate 3-epimerase: SSUA7_1815.
5. From the product of step 3: D-Ribulose 5-phosphate <=> D-Ribose 5-phosphate. D-Ribose 5-phosphate <=> D-Ribulose 5-phosphate (R01056, EC 5.3.1.6). Catalysed by ribose 5-phosphate isomerase A: SSUA7_1285.
6. D-Ribose 5-phosphate + D-Xylulose 5-phosphate <=> Sedoheptulose 7-phosphate + D-Glyceraldehyde 3-phosphate. Sedoheptulose 7-phosphate + D-Glyceraldehyde 3-phosphate <=> D-Ribose 5-phosphate + D-Xylulose 5-phosphate (R01641, EC 2.2.1.1). Catalysed by transketolase: SSUA7_0181, SSUA7_0182, SSUA7_1871.
7. Sedoheptulose 7-phosphate + D-Glyceraldehyde 3-phosphate <=> D-Erythrose 4-phosphate + D-Fructose 6-phosphate (R08575, EC 2.2.1.2). Catalysed by transaldolase: SSUA7_0664.
8. D-Erythrose 4-phosphate + D-Xylulose 5-phosphate <=> D-Fructose 6-phosphate + D-Glyceraldehyde 3-phosphate. D-Fructose 6-phosphate + D-Glyceraldehyde 3-phosphate <=> D-Erythrose 4-phosphate + D-Xylulose 5-phosphate (R01067, EC 2.2.1.1). Catalysed by transketolase: SSUA7_0181, SSUA7_0182, SSUA7_1871.
9. D-Fructose 6-phosphate <=> alpha-D-Glucose 6-phosphate. alpha-D-Glucose 6-phosphate <=> D-Fructose 6-phosphate (R13199, EC 5.3.1.9). Catalysed by glucose-6-phosphate isomerase: pgi (SSUA7_1868).
10. alpha-D-Glucose 6-phosphate <=> beta-D-Glucose 6-phosphate (R02739, EC 5.3.1.9). Catalysed by glucose-6-phosphate isomerase: pgi.

Valine/isoleucine biosynthesis, pyruvate => valine / 2-oxobutanoate => isoleucine (module M00019, complete in this genome):
1. Pyruvate <=> (S)-2-Acetolactate. (S)-2-Acetolactate + CO2 <=> 2 Pyruvate (R00226, EC 2.2.1.6). Catalysed by acetolactate synthase I/II/III large subunit: SSUA7_1707; acetolactate synthase I/III small subunit: ilvH (SSUA7_1706).
2. (S)-2-Acetolactate <=> 3-Hydroxy-3-methyl-2-oxobutanoic acid (R05071, EC 1.1.1.86). Catalysed by ketol-acid reductoisomerase: SSUA7_1705.
3. 3-Hydroxy-3-methyl-2-oxobutanoic acid => (R)-2,3-Dihydroxy-3-methylbutanoate. (R)-2,3-Dihydroxy-3-methylbutanoate + NADP+ <=> 3-Hydroxy-3-methyl-2-oxobutanoic acid + NADPH + H+ (R04440, EC 1.1.1.86). Catalysed by ketol-acid reductoisomerase: SSUA7_1705.
* Alternative to steps 2-3: (S)-2-Acetolactate => (R)-2,3-Dihydroxy-3-methylbutanoate. (R)-2,3-Dihydroxy-3-methylbutanoate + NADP+ <=> (S)-2-Acetolactate + NADPH + H+ (R04439, EC 1.1.1.86). Catalysed by ketol-acid reductoisomerase: SSUA7_1705.
4. (R)-2,3-Dihydroxy-3-methylbutanoate <=> 3-Methyl-2-oxobutanoic acid. (R)-2,3-Dihydroxy-3-methylbutanoate <=> 3-Methyl-2-oxobutanoic acid + H2O (R04441, EC 4.2.1.9). Catalysed by dihydroxy-acid dehydratase: SSUA7_1712.
5. 3-Methyl-2-oxobutanoic acid <=> L-Valine. L-Valine + 2-Oxoglutarate <=> 3-Methyl-2-oxobutanoic acid + L-Glutamate (R01214, EC 2.6.1.42). Catalysed by branched-chain amino acid aminotransferase: SSUA7_0715.
6. New starting compound: 2-Oxobutanoate <=> (S)-2-Aceto-2-hydroxybutanoate. Pyruvate + 2-Oxobutanoate <=> (S)-2-Aceto-2-hydroxybutanoate + CO2 (R08648, EC 2.2.1.6). Catalysed by acetolactate synthase I/II/III large subunit: SSUA7_1707; acetolactate synthase I/III small subunit: ilvH.
7. (S)-2-Aceto-2-hydroxybutanoate <=> (R)-3-Hydroxy-3-methyl-2-oxopentanoate (R05069, EC 1.1.1.86). Catalysed by ketol-acid reductoisomerase: SSUA7_1705.
8. (R)-3-Hydroxy-3-methyl-2-oxopentanoate => (R)-2,3-Dihydroxy-3-methylpentanoate. (R)-2,3-Dihydroxy-3-methylpentanoate + NADP+ <=> (R)-3-Hydroxy-3-methyl-2-oxopentanoate + NADPH + H+ (R05068, EC 1.1.1.86). Catalysed by ketol-acid reductoisomerase: SSUA7_1705.
9. (R)-2,3-Dihydroxy-3-methylpentanoate <=> (S)-3-Methyl-2-oxopentanoic acid. (R)-2,3-Dihydroxy-3-methylpentanoate <=> (S)-3-Methyl-2-oxopentanoic acid + H2O (R05070, EC 4.2.1.9). Catalysed by dihydroxy-acid dehydratase: SSUA7_1712.
10. (S)-3-Methyl-2-oxopentanoic acid <=> L-Isoleucine. L-Isoleucine + 2-Oxoglutarate <=> (S)-3-Methyl-2-oxopentanoic acid + L-Glutamate (R02199, EC 2.6.1.42). Catalysed by branched-chain amino acid aminotransferase: SSUA7_0715.

Glycolysis (Embden-Meyerhof pathway), glucose => pyruvate (module M00001, complete in this genome):
1. alpha-D-Glucose <=> alpha-D-Glucose 6-phosphate. ATP + alpha-D-Glucose <=> ADP + alpha-D-Glucose 6-phosphate (R01786, EC 2.7.1.2). Catalysed by glucokinase: SSUA7_0771, SSUA7_0851.
2. alpha-D-Glucose 6-phosphate <=> D-Fructose 6-phosphate. Reaction R13199 (pgi), as in step 9 of module M00004.
3. D-Fructose 6-phosphate <=> D-Fructose 1,6-bisphosphate. ATP + D-Fructose 6-phosphate <=> ADP + D-Fructose 1,6-bisphosphate (R00756, EC 2.7.1.11). Catalysed by 6-phosphofructokinase 1: SSUA7_0498.
4. D-Fructose 1,6-bisphosphate <=> Glycerone phosphate + D-Glyceraldehyde 3-phosphate (R01068, EC 4.1.2.13). Catalysed by fructose-bisphosphate aldolase, class II: SSUA7_0315.
5. Glycerone phosphate <=> D-Glyceraldehyde 3-phosphate. D-Glyceraldehyde 3-phosphate <=> Glycerone phosphate (R01015, EC 5.3.1.1). Catalysed by triosephosphate isomerase (TIM): tpiA (SSUA7_0487).
6. D-Glyceraldehyde 3-phosphate <=> 3-Phospho-D-glyceroyl phosphate. D-Glyceraldehyde 3-phosphate + Orthophosphate + NAD+ <=> 3-Phospho-D-glyceroyl phosphate + NADH + H+ (R01061, EC 1.2.1.12). Catalysed by glyceraldehyde 3-phosphate dehydrogenase (phosphorylating): plr (SSUA7_0149).
7. 3-Phospho-D-glyceroyl phosphate <=> 3-Phospho-D-glycerate. ATP + 3-Phospho-D-glycerate <=> ADP + 3-Phospho-D-glyceroyl phosphate (R01512, EC 2.7.2.3). Catalysed by phosphoglycerate kinase: pgk (SSUA7_0150).
8. 3-Phospho-D-glycerate <=> 2-Phospho-D-glycerate. 2-Phospho-D-glycerate <=> 3-Phospho-D-glycerate (R01518, EC 5.4.2.11). Catalysed by 2,3-bisphosphoglycerate-dependent phosphoglycerate mutase: gpmA (SSUA7_1472).
9. 2-Phospho-D-glycerate <=> Phosphoenolpyruvate. 2-Phospho-D-glycerate <=> Phosphoenolpyruvate + H2O (R00658, EC 4.2.1.11). Catalysed by enolase 1/2/3: eno (SSUA7_1335).
10. Phosphoenolpyruvate <=> Pyruvate. ATP + Pyruvate <=> ADP + Phosphoenolpyruvate (R00200, EC 2.7.1.40). Catalysed by pyruvate kinase: SSUA7_0499.

Methionine biosynthesis, aspartate => homoserine => methionine (module M00017, complete in this genome):
1. L-Aspartate <=> 4-Phospho-L-aspartate. ATP + L-Aspartate <=> ADP + 4-Phospho-L-aspartate (R00480, EC 2.7.2.4). Catalysed by aspartate kinase: SSUA7_1632.
2. 4-Phospho-L-aspartate <=> L-Aspartate 4-semialdehyde. L-Aspartate 4-semialdehyde + Orthophosphate + NADP+ <=> 4-Phospho-L-aspartate + NADPH + H+ (R02291, EC 1.2.1.11). Catalysed by aspartate-semialdehyde dehydrogenase: SSUA7_0667.
3. L-Aspartate 4-semialdehyde <=> L-Homoserine. L-Homoserine + NAD+ <=> L-Aspartate 4-semialdehyde + NADH + H+ (R01773, EC 1.1.1.3). Catalysed by homoserine dehydrogenase: hom (SSUA7_0744). Alternatively: L-Homoserine + NADP+ <=> L-Aspartate 4-semialdehyde + NADPH + H+ (R01775, EC 1.1.1.3). Catalysed by homoserine dehydrogenase: hom.
4. L-Homoserine <=> O-Succinyl-L-homoserine. Succinyl-CoA + L-Homoserine <=> CoA + O-Succinyl-L-homoserine (R01777, EC 2.3.1.46). Catalysed by homoserine O-succinyltransferase/O-acetyltransferase: SSUA7_1151.
5. O-Succinyl-L-homoserine <=> L-Cystathionine. O-Succinyl-L-homoserine + L-Cysteine <=> L-Cystathionine + Succinate (R03260, EC 2.5.1.48). Catalysed by cystathionine gamma-synthase: SSUA7_1393.
6. From the product of step 3: L-Homoserine <=> O-Phospho-L-homoserine. ATP + L-Homoserine <=> ADP + O-Phospho-L-homoserine (R01771, EC 2.7.1.39). Catalysed by homoserine kinase: SSUA7_0745.
7. O-Phospho-L-homoserine <=> L-Cystathionine. Reaction R13363. No gene is listed for this step.
8. L-Cystathionine <=> L-Homocysteine. L-Cystathionine + H2O <=> L-Homocysteine + Ammonia + Pyruvate (R01286, EC 4.4.1.13). Catalysed by cysteine-S-conjugate beta-lyase: SSUA7_1392.
9. L-Homocysteine <=> L-Methionine. 5-Methyltetrahydropteroyltri-L-glutamate + L-Homocysteine <=> Tetrahydropteroyltri-L-glutamate + L-Methionine (R04405, EC 2.1.1.14). Catalysed by 5-methyltetrahydropteroyltriglutamate--homocysteine methyltransferase: SSUA7_1600.

Deoxyribonucleotide biosynthesis, ADP/GDP/CDP/UDP => dATP/dGTP/dCTP/dUTP (module M00053, complete in this genome):
1. ADP <=> dADP. dADP + Thioredoxin disulfide + H2O <=> Thioredoxin + ADP (R02017, EC 1.17.4.1). Catalysed by ribonucleoside-diphosphate reductase alpha chain: SSUA7_1058; ribonucleoside-diphosphate reductase beta chain: nrdF (SSUA7_1060).
2. dADP <=> dATP. ATP + dADP <=> ADP + dATP (R01137, EC 2.7.4.6). Catalysed by nucleoside-diphosphate kinase: ndk (SSUA7_0779).
3. New starting compound: GDP <=> dGDP. dGDP + Thioredoxin disulfide + H2O <=> GDP + Thioredoxin (R02019, EC 1.17.4.1). Catalysed by ribonucleoside-diphosphate reductase alpha chain: SSUA7_1058; ribonucleoside-diphosphate reductase beta chain: nrdF.
4. dGDP <=> dGTP. ATP + dGDP <=> ADP + dGTP (R01857, EC 2.7.4.6). Catalysed by nucleoside-diphosphate kinase: ndk.
5. New starting compound: CDP <=> dCDP. dCDP + Thioredoxin disulfide + H2O <=> Thioredoxin + CDP (R02024, EC 1.17.4.1). Catalysed by ribonucleoside-diphosphate reductase alpha chain: SSUA7_1058; ribonucleoside-diphosphate reductase beta chain: nrdF.
6. dCDP <=> dCTP. ATP + dCDP <=> ADP + dCTP (R02326, EC 2.7.4.6). Catalysed by nucleoside-diphosphate kinase: ndk.
7. New starting compound: UDP <=> dUDP. dUDP + Thioredoxin disulfide + H2O <=> Thioredoxin + UDP (R02018, EC 1.17.4.1). Catalysed by ribonucleoside-diphosphate reductase alpha chain: SSUA7_1058; ribonucleoside-diphosphate reductase beta chain: nrdF.
8. dUDP <=> dUTP. ATP + dUDP <=> ADP + dUTP (R02331, EC 2.7.4.6). Catalysed by nucleoside-diphosphate kinase: ndk.

Citrate cycle, first carbon oxidation, oxaloacetate => 2-oxoglutarate (module M00010, complete in this genome):
1. Oxaloacetate + Acetyl-CoA <=> Citrate. Citrate + CoA <=> Acetyl-CoA + H2O + Oxaloacetate (R00351, EC 2.3.3.5). Catalysed by 2-methylcitrate synthase: SSUA7_1055.
2. Citrate <=> Isocitrate. Citrate <=> cis-Aconitate + H2O (R01325, EC 4.2.1.3). Catalysed by aconitate hydratase A / 2-methylisocitrate dehydratase: SSUA7_1056. Then: Isocitrate <=> cis-Aconitate + H2O (R01900, EC 4.2.1.3). Catalysed by aconitate hydratase A / 2-methylisocitrate dehydratase: SSUA7_1056. Alternatively: Citrate <=> Isocitrate (R01324, EC 4.2.1.3). Catalysed by aconitate hydratase A / 2-methylisocitrate dehydratase: SSUA7_1056.
3. Isocitrate <=> 2-Oxoglutarate. Isocitrate + NADP+ <=> Oxalosuccinate + NADPH + H+ (R01899, EC 1.1.1.42). Catalysed by isocitrate dehydrogenase: SSUA7_1054. Then: Oxalosuccinate <=> 2-Oxoglutarate + CO2 (R00268, EC 1.1.1.42). Catalysed by isocitrate dehydrogenase: SSUA7_1054. Alternatively: Isocitrate + NADP+ <=> 2-Oxoglutarate + CO2 + NADPH + H+ (R00267, EC 1.1.1.42). Catalysed by isocitrate dehydrogenase: SSUA7_1054.

UDP-MurNAc biosynthesis, Fru-6P => UDP-MurNAc (module M00995, complete in this genome):
1. D-Fructose 6-phosphate <=> D-Glucosamine 6-phosphate. L-Glutamine + D-Fructose 6-phosphate <=> L-Glutamate + D-Glucosamine 6-phosphate (R00768, EC 2.6.1.16). Catalysed by glutamine---fructose-6-phosphate transaminase (isomerizing): SSUA7_0504.
2. D-Glucosamine 6-phosphate <=> alpha-D-Glucosamine 1-phosphate. alpha-D-Glucosamine 1-phosphate <=> D-Glucosamine 6-phosphate (R02060, EC 5.4.2.10). Catalysed by phosphoglucosamine mutase: glmM (SSUA7_1305).
3. alpha-D-Glucosamine 1-phosphate <=> N-Acetyl-alpha-D-glucosamine 1-phosphate. Acetyl-CoA + alpha-D-Glucosamine 1-phosphate <=> CoA + N-Acetyl-alpha-D-glucosamine 1-phosphate (R05332, EC 2.3.1.157). Catalysed by bifunctional UDP-N-acetylglucosamine pyrophosphorylase / glucosamine-1-phosphate N-acetyltransferase: glmU (SSUA7_1416).
4. N-Acetyl-alpha-D-glucosamine 1-phosphate <=> UDP-N-acetyl-alpha-D-glucosamine. UTP + N-Acetyl-alpha-D-glucosamine 1-phosphate <=> Diphosphate + UDP-N-acetyl-alpha-D-glucosamine (R00416, EC 2.7.7.23). Catalysed by bifunctional UDP-N-acetylglucosamine pyrophosphorylase / glucosamine-1-phosphate N-acetyltransferase: glmU.
5. UDP-N-acetyl-alpha-D-glucosamine <=> UDP-N-acetyl-3-(1-carboxyvinyl)-D-glucosamine. Phosphoenolpyruvate + UDP-N-acetyl-alpha-D-glucosamine <=> UDP-N-acetyl-3-(1-carboxyvinyl)-D-glucosamine + Orthophosphate (R00660, EC 2.5.1.7). Catalysed by UDP-N-acetylglucosamine 1-carboxyvinyltransferase: SSUA7_1024, murZ (SSUA7_1451).
6. UDP-N-acetyl-3-(1-carboxyvinyl)-D-glucosamine <=> UDP-N-acetylmuramate. UDP-N-acetylmuramate + NAD+ <=> UDP-N-acetyl-3-(1-carboxyvinyl)-D-glucosamine + NADH + H+ (R03191, EC 1.3.1.98). Catalysed by UDP-N-acetylmuramate dehydrogenase: murB (SSUA7_0746). Alternatively: UDP-N-acetylmuramate + NADP+ <=> UDP-N-acetyl-3-(1-carboxyvinyl)-D-glucosamine + NADPH + H+ (R03192, EC 1.3.1.98). Catalysed by UDP-N-acetylmuramate dehydrogenase: murB.

Pyrimidine deoxyribonucleotide biosynthesis, UDP => dTTP (module M00938, complete in this genome):
1. UDP <=> dUDP. Reaction R02018 (SSUA7_1058, nrdF), as in step 7 of module M00053.
2. dUDP <=> dUTP. Reaction R02331 (ndk), as in step 8 of module M00053.
3. dUTP <=> dUMP. dUTP + H2O <=> dUMP + Diphosphate (R02100, EC 3.6.1.23). Catalysed by dUTP diphosphatase: dut (SSUA7_1854).
4. dUMP <=> dTMP. dUMP + 5,10-Methylenetetrahydrofolate <=> Dihydrofolate + dTMP (R02101, EC 2.1.1.45). Catalysed by thymidylate synthase: thyA (SSUA7_0774).
5. dTMP <=> dTDP. ATP + dTMP <=> ADP + dTDP (R02094, EC 2.7.4.9). Catalysed by dTMP kinase: SSUA7_0615.
6. dTDP <=> dTTP. ATP + dTDP <=> ADP + dTTP (R02093, EC 2.7.4.6). Catalysed by nucleoside-diphosphate kinase: ndk.

Guanine ribonucleotide biosynthesis, IMP => GDP,GTP (module M00050, complete in this genome):
1. IMP <=> Xanthosine 5'-phosphate. IMP + NAD+ + H2O <=> Xanthosine 5'-phosphate + NADH + H+ (R01130, EC 1.1.1.205). Catalysed by IMP dehydrogenase: SSUA7_1989.
2. Xanthosine 5'-phosphate <=> GMP. ATP + Xanthosine 5'-phosphate + Ammonia <=> AMP + Diphosphate + GMP (R01230, EC 6.3.5.2). Catalysed by GMP synthase (glutamine-hydrolysing): guaA (SSUA7_0810). Alternatively: ATP + Xanthosine 5'-phosphate + L-Glutamine + H2O <=> AMP + Diphosphate + GMP + L-Glutamate (R01231, EC 6.3.5.2). Catalysed by GMP synthase (glutamine-hydrolysing): guaA.
3. GMP <=> GDP. ATP + GMP <=> ADP + GDP (R00332, EC 2.7.4.8). Catalysed by guanylate kinase: gmk (SSUA7_0382).
4. GDP <=> GTP. ATP + GDP <=> ADP + GTP (R00330, EC 2.7.4.6). Catalysed by nucleoside-diphosphate kinase: ndk.

Pyrimidine ribonucleotide biosynthesis, UMP => UDP/UTP,CDP/CTP (module M00052, complete in this genome):
1. UMP <=> UDP. ATP + UMP <=> ADP + UDP (R00158, EC 2.7.4.22). Catalysed by uridylate kinase: pyrH (SSUA7_1172).
2. UDP <=> UTP. ATP + UDP <=> ADP + UTP (R00156, EC 2.7.4.6). Catalysed by nucleoside-diphosphate kinase: ndk.
3. UTP <=> CTP. ATP + UTP + Ammonia <=> ADP + Orthophosphate + CTP (R00571, EC 6.3.4.2). Catalysed by CTP synthase: pyrG (SSUA7_0314). Alternatively: ATP + UTP + L-Glutamine + H2O <=> ADP + Orthophosphate + CTP + L-Glutamate (R00573, EC 6.3.4.2). Catalysed by CTP synthase: pyrG.
4. CTP <=> CDP. ATP + CDP <=> ADP + CTP (R00570, EC 2.7.4.6). Catalysed by nucleoside-diphosphate kinase: ndk.

Ascorbate degradation, ascorbate => D-xylulose-5P (module M00550, complete in this genome):
1. Ascorbate <=> L-Ascorbate 6-phosphate. Protein N(pi)-phospho-L-histidine + Ascorbate <=> Protein histidine + L-Ascorbate 6-phosphate (R07671, EC 2.7.1.194). Catalysed by ascorbate PTS system EIIA or EIIAB component: SSUA7_1878; ascorbate PTS system EIIB component: SSUA7_0179, SSUA7_1879; ascorbate PTS system EIIC component: ulaA (SSUA7_0180), SSUA7_1880.
2. L-Ascorbate 6-phosphate <=> 3-Dehydro-L-gulonate 6-phosphate. L-Ascorbate 6-phosphate + H2O <=> 3-Dehydro-L-gulonate 6-phosphate (R07677, EC 3.1.1.-). Catalysed by L-ascorbate 6-phosphate lactonase: SSUA7_1872.
3. 3-Dehydro-L-gulonate 6-phosphate <=> L-Xylulose 5-phosphate. 3-Dehydro-L-gulonate 6-phosphate + H+ <=> L-Xylulose 5-phosphate + CO2 (R07125, EC 4.1.1.85). Catalysed by 3-dehydro-L-gulonate-6-phosphate decarboxylase: ulaD (SSUA7_1877).
4. L-Xylulose 5-phosphate <=> L-Ribulose 5-phosphate. L-Ribulose 5-phosphate <=> L-Xylulose 5-phosphate (R03244, EC 5.1.3.22). Catalysed by L-ribulose-5-phosphate 3-epimerase: SSUA7_1876.
5. L-Ribulose 5-phosphate <=> D-Xylulose 5-phosphate (R05850, EC 5.1.3.4). Catalysed by L-ribulose-5-phosphate 4-epimerase: araD (SSUA7_1875).

Adenine ribonucleotide biosynthesis, IMP => ADP,ATP (module M00049, complete in this genome):
1. IMP <=> N6-(1,2-Dicarboxyethyl)-AMP. GTP + IMP + L-Aspartate <=> GDP + Orthophosphate + N6-(1,2-Dicarboxyethyl)-AMP (R01135, EC 6.3.4.4). Catalysed by adenylosuccinate synthase: SSUA7_1786.
2. N6-(1,2-Dicarboxyethyl)-AMP <=> AMP. N6-(1,2-Dicarboxyethyl)-AMP <=> Fumarate + AMP (R01083, EC 4.3.2.2). Catalysed by adenylosuccinate lyase: SSUA7_0038.
3. AMP <=> ADP. ATP + AMP <=> 2 ADP (R00127, EC 2.7.4.3). Catalysed by adenylate kinase: adk (SSUA7_0091).
4. ADP <=> ATP. ATP + NDP <=> ADP + Nucleoside triphosphate (R00331, EC 2.7.4.6). Catalysed by nucleoside-diphosphate kinase: ndk.

C1-unit interconversion, prokaryotes (module M00140, complete in this genome):
1. Tetrahydrofolate <=> 5,10-Methylenetetrahydrofolate. 5,10-Methylenetetrahydrofolate + Glycine + H2O <=> Tetrahydrofolate + L-Serine (R00945, EC 2.1.2.1). Catalysed by glycine hydroxymethyltransferase: glyA (SSUA7_0788).
2. 5,10-Methylenetetrahydrofolate <=> 5,10-Methenyltetrahydrofolate. 5,10-Methylenetetrahydrofolate + NADP+ <=> 5,10-Methenyltetrahydrofolate + NADPH (R01220, EC 1.5.1.5). Catalysed by methylenetetrahydrofolate dehydrogenase (NADP+) / methenyltetrahydrofolate cyclohydrolase: SSUA7_0452.
3. 5,10-Methenyltetrahydrofolate <=> 10-Formyltetrahydrofolate. 5,10-Methenyltetrahydrofolate + H2O <=> 10-Formyltetrahydrofolate + H+ (R01655, EC 3.5.4.9). Catalysed by methylenetetrahydrofolate dehydrogenase (NADP+) / methenyltetrahydrofolate cyclohydrolase: SSUA7_0452.
4. 10-Formyltetrahydrofolate <=> Tetrahydrofolate. Tetrahydrofolate + Formate + ATP <=> ADP + Orthophosphate + 10-Formyltetrahydrofolate (R00943, EC 6.3.4.3). Catalysed by formate--tetrahydrofolate ligase: SSUA7_0644.

Coenzyme A biosynthesis, pantothenate => CoA (module M00120, complete in this genome):
1. Pantothenate <=> D-4'-Phosphopantothenate. ATP + Pantothenate <=> ADP + D-4'-Phosphopantothenate (R03018, EC 2.7.1.33). Catalysed by type I pantothenate kinase: SSUA7_0954.
2. D-4'-Phosphopantothenate <=> (R)-4'-Phosphopantothenoyl-L-cysteine. CTP + D-4'-Phosphopantothenate + L-Cysteine <=> CMP + Diphosphate + (R)-4'-Phosphopantothenoyl-L-cysteine (R04231, EC 6.3.2.5). Catalysed by phosphopantothenate---cysteine ligase (CTP): SSUA7_0643.
3. (R)-4'-Phosphopantothenoyl-L-cysteine <=> Pantetheine 4'-phosphate. (R)-4'-Phosphopantothenoyl-L-cysteine <=> Pantetheine 4'-phosphate + CO2 (R03269, EC 4.1.1.36). Catalysed by phosphopantothenoylcysteine decarboxylase: SSUA7_0642.
4. Pantetheine 4'-phosphate <=> Dephospho-CoA. ATP + Pantetheine 4'-phosphate <=> Diphosphate + Dephospho-CoA (R03035, EC 2.7.7.3). Catalysed by pantetheine-phosphate adenylyltransferase: coaD (SSUA7_1511).
5. Dephospho-CoA <=> CoA. ATP + Dephospho-CoA <=> ADP + CoA (R00130, EC 2.7.1.24). Catalysed by dephospho-CoA kinase: SSUA7_1237.
